One subsystem of Automatically generated from KEGG database (eljungqvist/eciGEL), a genome-scale metabolic model of an organism or community that the file does not name: 11 reactions and 6 genes.

- Acetyl-CoA + L-Glutamate => CoA + H+ + N-Acetyl-L-glutamate in the cytosol. acetyl-CoA:L-glutamate N-acetyltransferase (EC 2.3.1.1), encoded by IB49_08965. Included by getKEGGModelForOrganism (using HMMs)
- L-Ornithine + N-Acetyl-L-glutamate => L-Glutamate + N-Acetylornithine in the cytosol. N2-Acetyl-L-ornithine:L-glutamate N-acetyltransferase (reversible) (EC 2.3.1.35), encoded by IB49_14285. Included by getKEGGModelForOrganism (using HMMs)
- Acetyl-CoA + L-Glutamate => CoA + H+ + N-Acetyl-L-glutamate in the cytosol. acetyl-CoA:L-glutamate N-acetyltransferase (EC 2.3.1.1), encoded by IB49_14285. Included by getKEGGModelForOrganism (using HMMs)
- Acetyl-CoA + L-Glutamate => CoA + H+ + N-Acetyl-L-glutamate in the cytosol. acetyl-CoA:L-glutamate N-acetyltransferase (EC 2.3.1.1), encoded by IB49_05665. Included by getKEGGModelForOrganism (using HMMs)
- L-Glutamate + N-Acetylornithine => L-Ornithine + N-Acetyl-L-glutamate in the cytosol. N2-Acetyl-L-ornithine:L-glutamate N-acetyltransferase (EC 2.3.1.35), encoded by IB49_14285. Included by getKEGGModelForOrganism (using HMMs)
- L-Ornithine + Carbamoyl phosphate => Orthophosphate + H+ + L-Citrulline in the cytosol. Carbamoyl-phosphate:L-ornithine carbamoyltransferase (EC 2.1.3.3), encoded by IB49_14310. Included by getKEGGModelForOrganism (using HMMs)
- 4 H2O + 2 H+ + 2 L-Citrulline + 2 Nitric oxide + 3 Oxidized flavodoxin => 4 Oxygen + 2 L-Arginine + 3 Reduced flavodoxin in the cytosol. L-arginine,reduced-flavodoxin:oxygen oxidoreductase (nitric-oxide-forming) (reversible) (EC 1.14.14.47), encoded by IB49_00320. Included by getKEGGModelForOrganism (using HMMs)
- 4 Oxygen + 2 L-Arginine + 3 Reduced flavodoxin => 4 H2O + 2 H+ + 2 L-Citrulline + 2 Nitric oxide + 3 Oxidized flavodoxin in the cytosol. L-arginine,reduced-flavodoxin:oxygen oxidoreductase (nitric-oxide-forming) (EC 1.14.14.47), encoded by IB49_00320. Included by getKEGGModelForOrganism (using HMMs)
- L-Glutamate + N-Acetyl-L-glutamate 5-semialdehyde => 2-Oxoglutarate + N-Acetylornithine in the cytosol. N2-Acetyl-L-ornithine:2-oxoglutarate aminotransferase (reversible) (EC 2.6.1.11), encoded by IB49_11235. Included by getKEGGModelForOrganism (using HMMs)
- 2-Oxoglutarate + N-Acetylornithine => L-Glutamate + N-Acetyl-L-glutamate 5-semialdehyde in the cytosol. N2-Acetyl-L-ornithine:2-oxoglutarate aminotransferase (EC 2.6.1.11), encoded by IB49_11235. Included by getKEGGModelForOrganism (using HMMs)
- Carbamoyl phosphate + N-Acetylornithine => Orthophosphate + H+ + N-Acetyl-L-citrulline in the cytosol. carbamoyl-phosphate:N2-acetyl-L-ornithine carbamoyltransferase (EC 2.1.3.9), encoded by IB49_14310. Included by getKEGGModelForOrganism (using HMMs)

Genes: IB49_08965, IB49_14285, IB49_05665, IB49_14310, IB49_11235, IB49_00320

Subsystem: Arginine biosynthesis